One subsystem of Achromobacter xylosoxidans GCA_900009125.1 (cristalzucsd/Achromobacter_xylosoxidans), a genome-scale metabolic model of Achromobacter xylosoxidans: 35 reactions and 32 genes.
The model file names no subsystems; reactions are grouped by the subsystem or pathway that their identifiers have in BiGG, VMH, KEGG or MetaCyc, so a group may be only a fragment of its pathway.

1. Acetylornithine deacetylase, EC 3.5.1.16, 3.5.1.14
   N2-Acetyl-L-ornithine + H2O → Acetate + Ornithine  (cytoplasm)
   Genes: G_CUR72486__46__1 or G_CUR72038__46__1

2. Ornithine carbamoyltransferase, EC 2.1.3.3
   Carbamoyl phosphate + Ornithine ⇌ L-Citrulline + H+ + Phosphate  (cytoplasm)
   Genes: G_CUR70792__46__1

3. Argininosuccinate synthase, EC 6.3.4.5
   L-Citrulline + L-Aspartate + ATP → H+ + N(omega)-(L-Arginino)succinate + Diphosphate + AMP  (cytoplasm)
   Genes: G_CUR70799__46__1

4. Argininosuccinate lyase, EC 4.3.2.1
   N(omega)-(L-Arginino)succinate ⇌ L-Arginine + Fumarate  (cytoplasm)
   Genes: G_CUR75239__46__1 or G_CUR73292__46__1

5. Arginine decarboxylase, EC 4.1.1.19
   H+ + L-Arginine → Agmatine + CO2  (cytoplasm)
   Genes: G_CUR73357__46__1

6. Agmatinase, EC 3.5.3.11
   H2O + Agmatine → Urea + Putrescine  (cytoplasm)
   Genes: G_CUR72335__46__1

7. Spermidine synthase, EC 2.5.1.16
   S-Adenosylmethioninamine + Putrescine → H+ + 5-Methylthioadenosine + Spermidine  (cytoplasm)
   Genes: G_CUR78799__46__1

8. Spermidine acetyltransferase, EC 2.3.1.57
   Acetyl-CoA + Spermidine → H+ + N1-Acetylspermidine + Coenzyme A  (cytoplasm)
   Genes: G_CUR75213__46__1

9. Spermidine acetyltransferase (N8), EC 2.6.1.29, 2.3.1.57
   Acetyl-CoA + Spermidine → H+ + N8-Acetylspermidine + Coenzyme A  (cytoplasm)
   Genes: G_CUR75213__46__1

10. Glutathionylspermidine synthetase, EC 6.3.1.8, 6.3.1.9
   Reduced glutathione + ATP + Spermidine → H+ + ADP + Phosphate + Glutathionylspermidine  (cytoplasm)
   Genes: G_CUR72093__46__1

11. Glutathionylspermidine amidase, EC 3.5.1.-, 3.5.1.78
   Glutathionylspermidine + H2O → Reduced glutathione + Spermidine  (cytoplasm)
   Genes: G_CUR72093__46__1

12. Putrescine Transaminase, EC 2.6.1.29, 2.6.1.82
   2-Oxoglutarate + Putrescine → 4-Aminobutanal + L-Glutamate  (cytoplasm)
   Genes: G_CUR70791__46__1

13. Aminobutyraldehyde dehydrogenase, EC 1.2.1.19, 1.2.1.3, 1.2.1.-
   4-Aminobutanal + Nicotinamide adenine dinucleotide + H2O → 2 H+ + 4-Aminobutanoate + Nicotinamide adenine dinucleotide - reduced  (cytoplasm)
   Genes: G_CUR74311__46__1

14. 4-aminobutyrate transaminase, EC 2.6.1.19
   2-Oxoglutarate + 4-Aminobutanoate → L-Glutamate + Succinic semialdehyde  (cytoplasm)
   Genes: G_CUR78316__46__1

15. Glutamate 5-kinase, EC 2.7.2.11
   ATP + L-Glutamate → ADP + L-Glutamate 5-phosphate  (cytoplasm)
   Genes: G_CUR73060__46__1

16. Glutamate-5-semialdehyde dehydrogenase, EC 1.2.1.41
   H+ + Nicotinamide adenine dinucleotide phosphate - reduced + L-Glutamate 5-phosphate → Phosphate + Nicotinamide adenine dinucleotide phosphate + L-Glutamate 5-semialdehyde  (cytoplasm)
   Genes: G_CUR78882__46__1

17. L-glutamate 5-semialdehyde dehydratase (spontaneous)
   L-Glutamate 5-semialdehyde → H+ + 1-Pyrroline-5-carboxylate + H2O  (cytoplasm)
   Genes: none (spontaneous)

18. Pyrroline-5-carboxylate reductase, EC 1.5.1.2
   2 H+ + 1-Pyrroline-5-carboxylate + Nicotinamide adenine dinucleotide phosphate - reduced → Nicotinamide adenine dinucleotide phosphate + L-Proline  (cytoplasm)
   Genes: G_CUR75944__46__1 or G_CUR73177__46__1

19. Proline dehydrogenase (q8)
   Ubiquinone-8 + L-Proline → H+ + Ubiquinol-8 + 1-Pyrroline-5-carboxylate  (cytoplasm)
   Genes: G_CUR77633__46__1

20. 1-pyrroline-5-carboxylate dehydrogenase, EC 1.5.1.12, 1.2.1.88
   Nicotinamide adenine dinucleotide + 1-Pyrroline-5-carboxylate + 2 H2O → H+ + L-Glutamate + Nicotinamide adenine dinucleotide - reduced  (cytoplasm)
   Genes: G_CUR77633__46__1

21. N-acetylglutamate synthase, EC 2.3.1.1
   Acetyl-CoA + L-Glutamate → H+ + N-Acetyl-L-glutamate + Coenzyme A  (cytoplasm)
   Genes: G_CUR70769__46__1 or G_CUR70769__46__1

22. Acetylglutamate kinase, EC 2.7.2.8
   ATP + N-Acetyl-L-glutamate → ADP + N-Acetyl-L-glutamyl 5-phosphate  (cytoplasm)
   Genes: G_CUR72980__46__1

23. N-acetyl-g-glutamyl-phosphate reductase, EC 1.2.1.38
   N-Acetyl-L-glutamate 5-semialdehyde + Phosphate + Nicotinamide adenine dinucleotide phosphate ⇌ H+ + Nicotinamide adenine dinucleotide phosphate - reduced + N-Acetyl-L-glutamyl 5-phosphate  (cytoplasm)
   Genes: G_CUR71938__46__1 or G_CUR76392__46__1 or G_CUR76392__46__1

24. Acetylornithine transaminase, EC 2.6.1.11
   2-Oxoglutarate + N2-Acetyl-L-ornithine ⇌ N-Acetyl-L-glutamate 5-semialdehyde + L-Glutamate  (cytoplasm)
   Genes: G_CUR72535__46__1 or G_CUR70791__46__1

25. Succinate-semialdehyde dehydrogenase (NAD), EC 1.2.1.16, 1.2.1.24
   Nicotinamide adenine dinucleotide + H2O + Succinic semialdehyde → 2 H+ + Succinate + Nicotinamide adenine dinucleotide - reduced  (cytoplasm)
   Genes: G_CUR78318__46__1

26. Succinate-semialdehyde dehydrogenase (NADP), EC 1.2.1.79, 1.2.1.16
   Nicotinamide adenine dinucleotide phosphate + H2O + Succinic semialdehyde → 2 H+ + Succinate + Nicotinamide adenine dinucleotide phosphate - reduced  (cytoplasm)
   Genes: G_CUR78318__46__1

27. Gamma-hydroxybutyrate dehydrogenase (NADH), EC 1.1.1.61
   H+ + Nicotinamide adenine dinucleotide - reduced + Succinic semialdehyde ⇌ Gamma-hydroxybutyrate + Nicotinamide adenine dinucleotide  (cytoplasm)
   Genes: G_CUR75531__46__1

28. Ornithine Decarboxylase, EC 4.1.1.17
   H+ + Ornithine → Putrescine + CO2  (cytoplasm)
   Genes: G_CUR73357__46__1

29. Arginine decarboxylase, EC 4.1.1.19
   H+ + L-Arginine → Agmatine + CO2  (periplasm)
   Genes: G_CUR73357__46__1

30. Carbamoyl-phosphate synthase (glutamine-hydrolysing), EC 6.3.5.5
   2 ATP + L-Glutamine + Bicarbonate + H2O → 2 H+ + 2 ADP + Phosphate + L-Glutamate + Carbamoyl phosphate  (cytoplasm)
   Genes: G_CUR74066__46__1 and G_CUR74064__46__1

31. Adenosylmethionine decarboxylase, EC 4.1.1.50
   H+ + S-Adenosyl-L-methionine → S-Adenosylmethioninamine + CO2  (cytoplasm)
   Genes: G_CUR78790__46__1

32. Aminopropylcadaverine synthase, EC 2.5.1.16
   1,5-Diaminopentane + S-Adenosylmethioninamine → H+ + 5-Methylthioadenosine + N-3-aminopropyl-1,5-diaminopentane  (cytoplasm)
   Genes: G_CUR78799__46__1

33. Succinylornithine transaminase, EC 2.6.1.81
   2-Oxoglutarate + N2-Succinyl-L-ornithine → N2-Succinyl-L-glutamate 5-semialdehyde + L-Glutamate  (cytoplasm)
   Genes: G_CUR72535__46__1

34. Succinylglutamic semialdehyde dehydrogenase, EC 1.2.1.71
   N2-Succinyl-L-glutamate 5-semialdehyde + Nicotinamide adenine dinucleotide + H2O → 2 H+ + N2-Succinyl-L-glutamate + Nicotinamide adenine dinucleotide - reduced  (cytoplasm)
   Genes: G_CUR72295__46__1

35. Aminopeptidase (pro-gly)
   L-Prolinylglycine + H2O → Glycine + L-Proline  (cytoplasm)
   Genes: G_CUR70876__46__1 or G_CUR71176__46__1

Subsystem: Arginine and proline metabolism